# Thiamine metabolism - Methylorubrum extorquens AM1
KEGG pathway mea00730
Organism: Methylorubrum extorquens AM1 (Prokaryotes > Bacteria > Alphaproteobacteria > Methylorubrum)
The steps and any description are KEGG's general ones. This genome's genes are matched to them by orthology.
Class: Metabolism > Metabolism of cofactors and vitamins

Thiamine biosynthesis, prokaryotes, AIR (+ DXP/glycine) => TMP/TPP (module M00895, partly present)
1. Sulfur-carrier protein => Adenylyl-[sulfur-carrier protein]. Reaction R07459. No gene is listed for this step.
2. Adenylyl-[sulfur-carrier protein] => Thiocarboxy-[sulfur-carrier protein]. Reaction R07461. No gene is listed for this step.
3. New starting compound: Glycine => Iminoglycine. Glycine + Oxygen <=> Iminoglycine + Hydrogen peroxide (R07463, EC 1.4.3.19). Catalysed by glycine oxidase: thiO (Mex_1p0430).
4. 1-Deoxy-D-xylulose 5-phosphate + Iminoglycine + Thiocarboxy-[sulfur-carrier protein] => 2-[(2R,5Z)-2-Carboxy-4-methylthiazol-5(2H)-ylidene]ethyl phosphate. 1-Deoxy-D-xylulose 5-phosphate + Iminoglycine + Thiocarboxy-[sulfur-carrier protein] <=> 2-[(2R,5Z)-2-Carboxy-4-methylthiazol-5(2H)-ylidene]ethyl phosphate + Sulfur-carrier protein + 2 H2O (R10247, EC 2.8.1.10). Catalysed by thiazole synthase: thiG (Mex_1p0428).
5. 2-[(2R,5Z)-2-Carboxy-4-methylthiazol-5(2H)-ylidene]ethyl phosphate => 2-(2-Carboxy-4-methylthiazol-5-yl)ethyl phosphate. Reaction R09977. No gene is listed for this step.
6. New starting compound: Aminoimidazole ribotide => 4-Amino-2-methyl-5-(phosphooxymethyl)pyrimidine. Aminoimidazole ribotide + S-Adenosyl-L-methionine <=> 4-Amino-2-methyl-5-(phosphooxymethyl)pyrimidine + 5'-Deoxyadenosine + L-Methionine + Formate + CO (R03472, EC 4.1.99.17). Catalysed by phosphomethylpyrimidine synthase: thiC (Mex_1p1503).
7. 4-Amino-2-methyl-5-(phosphooxymethyl)pyrimidine => 4-Amino-5-hydroxymethyl-2-methylpyrimidine diphosphate. ATP + 4-Amino-2-methyl-5-(phosphooxymethyl)pyrimidine <=> ADP + 4-Amino-5-hydroxymethyl-2-methylpyrimidine diphosphate (R04509, EC 2.7.4.7). Catalysed by hydroxymethylpyrimidine/phosphomethylpyrimidine kinase: thiD (Mex_1p4915).
8. 4-Amino-5-hydroxymethyl-2-methylpyrimidine diphosphate + 2-(2-Carboxy-4-methylthiazol-5-yl)ethyl phosphate => Thiamin monophosphate. 4-Amino-5-hydroxymethyl-2-methylpyrimidine diphosphate + 2-(2-Carboxy-4-methylthiazol-5-yl)ethyl phosphate <=> Thiamin monophosphate + Diphosphate + CO2 (R10712, EC 2.5.1.3). Catalysed by thiamine-phosphate pyrophosphorylase: thiE (Mex_1p0427), Mex_1p2371, thiE (Mex_1p4916).
9. Thiamin monophosphate => Thiamin diphosphate. ATP + Thiamin monophosphate <=> ADP + Thiamin diphosphate (R00617, EC 2.7.4.16). Catalysed by thiamine-monophosphate kinase: thiL (Mex_1p3373).

Thiamine salvage pathway, HMP/HET => TMP (module M00899, partly present)
1. 5-(2-Hydroxyethyl)-4-methylthiazole => 4-Methyl-5-(2-phosphooxyethyl)thiazole. Reaction R04448. No gene is listed for this step.
2. New starting compound: 4-Amino-5-hydroxymethyl-2-methylpyrimidine => 4-Amino-2-methyl-5-(phosphooxymethyl)pyrimidine. ATP + 4-Amino-5-hydroxymethyl-2-methylpyrimidine <=> ADP + 4-Amino-2-methyl-5-(phosphooxymethyl)pyrimidine (R03471, EC 2.7.1.49). Catalysed by hydroxymethylpyrimidine/phosphomethylpyrimidine kinase: thiD.
3. 4-Amino-2-methyl-5-(phosphooxymethyl)pyrimidine => 4-Amino-5-hydroxymethyl-2-methylpyrimidine diphosphate. Reaction R04509 (thiD), as in step 7 of module M00895.
4. 4-Amino-5-hydroxymethyl-2-methylpyrimidine diphosphate + 4-Methyl-5-(2-phosphooxyethyl)thiazole => Thiamin monophosphate. 4-Amino-5-hydroxymethyl-2-methylpyrimidine diphosphate + 4-Methyl-5-(2-phosphooxyethyl)thiazole <=> Diphosphate + Thiamin monophosphate (R03223, EC 2.5.1.3). Catalysed by thiamine-phosphate pyrophosphorylase: thiE, Mex_1p2371.

Further reactions
  Thiamin monophosphate => Thiamine. Thiamin monophosphate + H2O <=> Thiamine + Orthophosphate (R02135, EC 3.1.3.100). Catalysed by ribosome biogenesis GTPase / thiamine phosphate phosphatase: Mex_1p0784.
  Thiamin diphosphate => Thiamin monophosphate. Thiamin diphosphate + H2O <=> Thiamin monophosphate + Orthophosphate (R00615, EC 3.6.1.-). Catalysed by ribosome biogenesis GTPase / thiamine phosphate phosphatase: Mex_1p0784.
  Thiamin diphosphate => Thiamin triphosphate. Thiamin diphosphate + ADP <=> Thiamin triphosphate + AMP (R11319, EC 2.7.4.3). Catalysed by adenylate kinase: adk (Mex_1p2171), Mex_2p0990.
  Thiamine => 4-Amino-5-hydroxymethyl-2-methylpyrimidine + 5-(2-Hydroxyethyl)-4-methylthiazole. Thiamine + H2O <=> 4-Amino-5-hydroxymethyl-2-methylpyrimidine + 5-(2-Hydroxyethyl)-4-methylthiazole + H+ (R02133, EC 3.5.99.2). Catalysed by thiaminase (transcriptional activator TenA): Mex_1p4898.
  Thiamine => Thiamin monophosphate. ATP + Thiamine <=> ADP + Thiamin monophosphate (R02134, EC 2.7.1.89). Catalysed by thiamine kinase: Mex_1p1683.
  4-Amino-5-aminomethyl-2-methylpyrimidine => 4-Amino-5-hydroxymethyl-2-methylpyrimidine. 4-Amino-5-aminomethyl-2-methylpyrimidine + H2O <=> 4-Amino-5-hydroxymethyl-2-methylpyrimidine + Ammonia (R09993, EC 3.5.99.2). Catalysed by thiaminase (transcriptional activator TenA): Mex_1p4898.
  D-Glyceraldehyde 3-phosphate + Pyruvate => 1-Deoxy-D-xylulose 5-phosphate. Pyruvate + D-Glyceraldehyde 3-phosphate <=> 1-Deoxy-D-xylulose 5-phosphate + CO2 (R05636, EC 2.2.1.7). Catalysed by 1-deoxy-D-xylulose-5-phosphate synthase: dxs (Mex_1p1813), dxs (Mex_1p4706).
  [Enzyme]-cysteine + L-Cysteine => [Enzyme]-S-sulfanylcysteine. [Enzyme]-cysteine + L-Cysteine <=> [Enzyme]-S-sulfanylcysteine + L-Alanine (R07460, EC 2.8.1.7). Catalysed by cysteine desulfurase: iscS (Mex_1p4360).

Compounds on the reference map, across all species
NAD+; Pyridoxal phosphate; Pyruvate; Glycine; Thiamin diphosphate; L-Tyrosine; L-Cysteine; D-Glyceraldehyde 3-phosphate; Thiamine; Thiamin monophosphate; 4-Amino-5-hydroxymethyl-2-methylpyrimidine; Thiamine acetic acid; Thiamin triphosphate; Aminoimidazole ribotide; 5-(2-Hydroxyethyl)-4-methylthiazole; 4-Methyl-5-(2-phosphooxyethyl)thiazole; 4-Amino-2-methyl-5-(phosphooxymethyl)pyrimidine; 4-Amino-5-hydroxymethyl-2-methylpyrimidine diphosphate; Thiamine aldehyde; 1-Deoxy-D-xylulose 5-phosphate; Iminoglycine; Sulfur-carrier protein; [Enzyme]-cysteine; [Enzyme]-S-sulfanylcysteine; Adenylyl-[sulfur-carrier protein]; Thiocarboxy-[sulfur-carrier protein]; N-Formyl-4-amino-5-aminomethyl-2-methylpyrimidine; 2-[(2R,5Z)-2-Carboxy-4-methylthiazol-5(2H)-ylidene]ethyl phosphate; 2-(2-Carboxy-4-methylthiazol-5-yl)ethyl phosphate; 4-Amino-5-aminomethyl-2-methylpyrimidine; ADP-5-ethyl-4-methylthiazole-2-carboxylate

Related pathways
  Glycolysis / Gluconeogenesis; Purine metabolism; Glycine, serine and threonine metabolism; Cysteine and methionine metabolism; Phenylalanine, tyrosine and tryptophan biosynthesis; Vitamin B6 metabolism
